ST32113_grampos_2022gapclosed (jeremymchacon/comets_protocols): Purine and Pyrimidine Biosynthesis
Organism: an organism or community that the file does not name
20 reactions and 24 genes.
The model file names no subsystems; reactions are grouped by the subsystem or pathway that their identifiers have in BiGG, VMH, KEGG or MetaCyc, so a group may be only a fragment of its pathway.

1. Adenylosuccinate synthase, EC 6.3.4.4
   L-Aspartate + GTP + IMP → N6-(1,2-Dicarboxyethyl)-AMP + GDP + 2 H+ + Phosphate  (cytosol)
   Genes: ST2845493189

2. Adenylsuccinate lyase, EC 4.3.2.2
   N6-(1,2-Dicarboxyethyl)-AMP ⇌ AMP + Fumarate  (cytosol)
   Genes: ST2845493955

3. Adenylosuccinate lyase, EC 4.3.2.2
   (S)-2-[5-Amino-1-(5-phospho-D-ribosyl)imidazole-4-carboxamido]succinate ⇌ 5-Amino-1-(5-Phospho-D-ribosyl)imidazole-4-carboxamide + Fumarate  (cytosol)
   Genes: ST2845493955

4. Phosphoribosylaminoimidazolecarboxamide formyltransferase, EC 2.1.2.3
   10-Formyltetrahydrofolate + 5-Amino-1-(5-Phospho-D-ribosyl)imidazole-4-carboxamide ⇌ 5-Formamido-1-(5-phospho-D-ribosyl)imidazole-4-carboxamide + 5,6,7,8-Tetrahydrofolate  (cytosol)
   Genes: ST2845492666

5. IMP cyclohydrolase, EC 3.5.4.10
   H2O + IMP ⇌ 5-Formamido-1-(5-phospho-D-ribosyl)imidazole-4-carboxamide  (cytosol)
   Genes: ST2845492666

6. Phosphoribosylglycinamide formyltransferase, EC 2.1.2.2
   10-Formyltetrahydrofolate + N1-(5-Phospho-D-ribosyl)glycinamide ⇌ N2-Formyl-N1-(5-phospho-D-ribosyl)glycinamide + H+ + 5,6,7,8-Tetrahydrofolate  (cytosol)
   Genes: G_ST2845492667 or ST2845495176

7. Phosphoribosylformylglycinamidine synthase, EC 6.3.5.3
   ATP + N2-Formyl-N1-(5-phospho-D-ribosyl)glycinamide + L-Glutamine + H2O → ADP + 2-(Formamido)-N1-(5-phospho-D-ribosyl)acetamidine + L-Glutamate + H+ + Phosphate  (cytosol)
   Genes: ST2845497363

8. Phosphoribosylaminoimidazole synthase, EC 6.3.3.1
   ATP + 2-(Formamido)-N1-(5-phospho-D-ribosyl)acetamidine → ADP + 5-amino-1-(5-phospho-D-ribosyl)imidazole + 2 H+ + Phosphate  (cytosol)
   Genes: ST2845497358

9. Aspartate carbamoyltransferase, EC 2.1.3.2
   L-Aspartate + Carbamoyl phosphate → N-Carbamoyl-L-aspartate + H+ + Phosphate  (cytosol)
   Genes: ST2845493731

10. Dihydroorotase, EC 3.5.2.3
   (S)-Dihydroorotate + H2O ⇌ N-Carbamoyl-L-aspartate + H+  (cytosol)
   Genes: G_ST2845492490 or ST2845493732

11. CTP synthase (glutamine), EC 6.3.4.2
   ATP + L-Glutamine + H2O + UTP → ADP + CTP + L-Glutamate + 2 H+ + Phosphate  (cytosol)
   Genes: ST2845496284

12. Dihydoorotic acid dehydrogenase (quinone8)
   (S)-Dihydroorotate + Ubiquinone-8 → Orotate + Ubiquinol-8  (cytosol)
   Genes: ST2845493736

13. Orotate phosphoribosyltransferase, EC 2.4.2.10
   Orotidine 5'-phosphate + Diphosphate ⇌ Orotate + 5-Phospho-alpha-D-ribose 1-diphosphate  (cytosol)
   Genes: ST2845493200

14. Glutamine phosphoribosyldiphosphate amidotransferase, EC 2.4.2.14
   L-Glutamine + H2O + 5-Phospho-alpha-D-ribose 1-diphosphate → L-Glutamate + Diphosphate + 5-Phospho-beta-D-ribosylamine  (cytosol)
   Genes: G_ST2845496563 or ST2845497359

15. Phosphoribosylglycinamide synthase, EC 6.3.4.13
   ATP + Glycine + 5-Phospho-beta-D-ribosylamine ⇌ ADP + N1-(5-Phospho-D-ribosyl)glycinamide + H+ + Phosphate  (cytosol)

16. Dihydroorotic acid (menaquinone-8)
   (S)-Dihydroorotate + Menaquinone 8 → Menaquinol 8 + Orotate  (cytosol)
   Genes: ST2845493736

17. IMP dehydrogenase, EC 1.1.1.205
   H2O + IMP + Nicotinamide adenine dinucleotide → H+ + Nicotinamide adenine dinucleotide - reduced + Xanthosine 5'-phosphate  (cytosol)
   Genes: G_ST2845492704 or ST2845494474 or ST2845494495 or ST2845494500 or (G_ST2845492704 and ST2845492705 and ST2845493789)

18. GMP synthase, EC 6.3.5.2
   ATP + L-Glutamine + H2O + Xanthosine 5'-phosphate → AMP + L-Glutamate + GMP + 2 H+ + Diphosphate  (cytosol)
   Genes: ST2845492693

19. Orotidine-5'-phosphate decarboxylase, EC 4.1.1.23
   H+ + Orotidine 5'-phosphate → CO2 + UMP  (cytosol)
   Genes: G_ST2845493737 or ST2845497176

20. Phosphoribosylaminoimidazolesuccinocarboxamide synthase, EC 6.3.2.6
   5-amino-1-(5-phospho-D-ribosyl)imidazole-4-carboxylate + L-Aspartate + ATP → (S)-2-[5-Amino-1-(5-phospho-D-ribosyl)imidazole-4-carboxamido]succinate + ADP + H+ + Phosphate  (cytosol)